One subsystem of AGORA2 Escherichia coli 2861200, a genome-scale metabolic model of Escherichia coli 2861200, version 2.01: 13 reactions and 11 genes.

1. ATP:Pantothenate 4-Phosphotransferase, EC 2.7.1.33
   ATP + pantetheine ⇌ ADP + H+ + Pantetheine 4-phosphate  (cytosol)
   Genes: 1116023.3.4767_7.peg

2. Phosphopantetheine Adenylyltransferase (Ec 2.7.7.3)
   ATP + H+ + Pantetheine 4-phosphate → Dephospho-CoA + Diphosphate  (cytosol)
   Genes: 1116023.3.4350_15.peg

3. Dephospho Coenzyme A Kinase, EC 2.7.1.24
   ATP + Dephospho-CoA → ADP + CoA + H+  (cytosol)
   Genes: 1116023.3.414_12.peg

4. 2 dehydropantoate formaldehyde lyase 3 methyl 2 oxobutanoate forming
   2-Dehydropantoate ⇌ 3-methyl-2-oxobutanoate + formaldehyde  (cytosol)
   Genes: EC2861200_RS24075

5. 3-methyl-2-oxobutanoate hydroxymethyltransferase, EC 2.1.2.11
   3-methyl-2-oxobutanoate + H2O + 5,10-Methylenetetrahydrofolate → 2-Dehydropantoate + 5,6,7,8-Tetrahydrofolate  (cytosol)
   Genes: 1116023.3.447.peg

6. 2-dehydropantoate 2-reductase, EC 1.1.1.169
   2-Dehydropantoate + H+ + NADPH → NADP+ + (R)-Pantoate  (cytosol)
   Genes: 1116023.3.628.peg

7. pantothenate synthase, EC 6.3.2.1
   beta-alanine + ATP + (R)-Pantoate → AMP + H+ + (R)-Pantothenate + Diphosphate  (cytosol)
   Genes: 1116023.3.446.peg

8. Pantothenate Kinase, EC 2.7.1.33
   ATP + (R)-Pantothenate → D-4-Phosphopantothenate + ADP + H+  (cytosol)
   Genes: 1116023.3.4767_7.peg

9. Phosphopantothenate-Cysteine Ligase, EC 6.3.2.-, 6.3.2.5
   D-4-Phosphopantothenate + ATP + L-cysteine → N-((R)-4-Phosphopantothenoyl)-L-cysteine + AMP + H+ + Diphosphate  (cytosol)
   Genes: EC2861200_RS21805

10. Phosphopantothenoylcysteine Decarboxylase, EC 4.1.1.36
   N-((R)-4-Phosphopantothenoyl)-L-cysteine + H+ → CO2 + Pantetheine 4-phosphate  (cytosol)
   Genes: 1116023.3.4355.peg

11. (R)-4-Phosphopantothenate:L-Cysteine Ligase Ec:6.3.2.5
   D-4-Phosphopantothenate + CTP + L-cysteine → N-((R)-4-Phosphopantothenoyl)-L-cysteine + CMP + H+ + Diphosphate  (cytosol)
   Genes: 1116023.3.4355.peg

12. acyl-carrier protein synthase, EC 2.7.8.7
   apoprotein + CoA → acyl carrier protein + H+ + adenosine 3,5-bismonophosphate(4-)  (cytosol)
   Genes: EC2861200_RS15630

13. [acyl-carrier-protein] phosphodiesterase, EC 3.1.4.14
   acyl carrier protein + H2O → apoprotein + H+ + Pantetheine 4-phosphate  (cytosol)
   Genes: EC2861200_RS03065

Subsystem: CoA synthesis